Primary bile acid biosynthesis in Thioalkalivibrio nitratireducens (strain DSM 14787 / UNIQEM 213 / ALEN2)
Subsystem of Path2Models BMID000000142488, a genome-scale metabolic model of Thioalkalivibrio nitratireducens (strain DSM 14787 / UNIQEM 213 / ALEN2). It holds 2 reactions and 1 gene.
The model assigns no subsystems; reactions are grouped by the KEGG pathway of their KEGG reaction, so a group may be only a fragment of its pathway. Arrows are two-way because the pipeline did not curate directions.

reaction | equation | compartment | EC | gene rule | PMID
Glycocholate amidohydrolase | glycocholate + H2O ⇌ glycine + cholate | intracellular | 3.5.1.24 | TVNIR_0286 | -
Taurocholate amidohydrolase | H2O + Taurocholate ⇌ taurine + cholate | intracellular | 3.5.1.24 | TVNIR_0286 | -